SRR9222294.asm1 (Gibbons-Lab/2021_microbiome_course_data): Exchange and demand reactions
Organism: an organism or community that the file does not name
282 reactions.

Boundary reactions, cytosol, leaves the system: 2-Octaprenyl-6-hydroxyphenol; Molybdate; Siroheme.
Boundary reactions, extracellular space, both ways: 1,4-alpha-D-glucan; 2',3'-Cyclic AMP; 2',3'-Cyclic CMP; 2',3'-Cyclic GMP; 2',3'-Cyclic UMP; 2,5-diketo-D-gluconate; 2-Aminoethylphosphonate; 2-Dehydro-3-deoxy-D-gluconate; 2 Hydroxymethyl phenol; N 2 methyl 3 5 dinitrophenyl 4 methyl 3 5 dinitroaniline; 2 methylpropanoic acid; 2-Oxobutanoate; 2-Phosphoglycolate; N N bis 3 5 dinitrotolyl amine; 3 CMP; 3 methylbutanoic acid; 3 UMP; 4-Aminobutanoate; 4-aminobenzoyl-glutamate; 4-Amino-5-hydroxymethyl-2-methylpyrimidine; 4-Hydroxy-benzyl alcohol; Trans 4 Hydroxy L proline; 5'-deoxyribose; L-alanine-L-glutamate; L-Cysteate; 4-aminobenzoate-glutamate; L Arabinitol; Acetate; Acetaldehyde; N-Acetyl-D-glucosamine; N-Acetyl-D-mannosamine; N-Acetylmuramate; N-Acetylneuraminate; R Acetoin; Adenine; Adenosine; Ala L asp L; Ala L glu L; D-Alanine; L-Alanine; L alaninylhistidine; L alaninylleucine; L alaninylthreonine; L alaninyltryptophan; D-Allose; N-Acetyl-D-glucosamine(anhydrous)N-Acetylmuramic acid; L-Arabinose; Arbutin; L-Arginine; L-Ascorbate; L-Asparagine; L-Aspartate; Biotin; Benzoate; Calcium; L-Carnosine; Cellobiose; Cys Gly; Choline; Choline sulfate; N,N'-diacetylchitobiose; Citrate; Chloride; CO2; Carbon monoxide; Coenzyme A; Co2+; Creatine cytosol; L-Carnitine; Copper; L-Cysteine; Cytidine; 2,3-dihydroxybenzoate; Deoxyadenosine; DAMP; DCMP; Deoxycytidine; Dextrin; Deoxyguanosine; Diacetyl; Deoxyinosine; Deoxyribose; DTMP; DUMP; Deoxyuridine; 1-deoxy-D-xylulose; Enterochelin; Ethanolamine; Flavin adenine dinucleotide oxidized; Fe2+; Iron (Fe3+); Fe(III)dicitrate; Ferrypyoverdine P putida KT2440 specific; Fe-enterobactin; FMN C17H19N4O9P; Folate; Formate; N-Formimidoyl-L-glutamate; D-Fructose; Fumarate; Sn-Glycero-3-phosphocholine; Sn-Glycero-3-phosphoethanolamine; Glycerophosphoglycerol; Sn-Glycero-3-phospho-1-inositol; Glycerophosphoserine; Beta D-Galactose; D-Galactose; D-Galactarate; D Galactarate; Galactomannan(n=4 repeat units mannose, alpha-1,4 man); Galactomannan(n=6 repeat units mannose, alpha-1,4 man); Galactitol; D-Galacturonate; D-Glucosamine; Glycolaldehyde; D-Glucose; Alpha D-glucose; Glucomannan (n=4 repeat units, glc beta-1,4 man); Glucomannan (n=6 repeat units, glc beta-1,4 man); D-Gluconate; D-Glucarate; D-Glucuronate; L-Glutamine; L-Glutamate; Beta-1,3/1,4-glucan (Barley, n=4, Glc beta1->3,4 Glc); Beta-1,3/1,4-glucan (Barley, n=6, Glc beta1->3,4 Glc); Gly asn L; Gly asp L; Glycine; Gly glu L; Gly pro L C7H12N2O3; Glycine betaine; Glycerol 2-phosphate; Glycerol 3-phosphate; Glycerol; Glycolate; L glycinylglutamine; L glycinylglutamate; Glycylglycine; L Glycinylmethionine; Glycylphenylalanine; L glycinylserine; Guanosine; Oxidized glutathione; Reduced glutathione; Guanine; Hydrogen; Hydrogen peroxide; H2O; Hydrogen sulfide.
Boundary reactions, extracellular space, both ways: H+; Hydroxylamine; Bicarbonate; Hexanesulfonate; L-Histidine; L histidinylglycine; L histidinylhistidine; Hydroquinone; Hypoxanthine; Isobutanol; Indole 3 acetaldehyde; L-Isoleucine; Indole 3 acetate; Myo-Inositol; Inosine; Iron bound extracellular staphyloferrin A; Iron bound extracellular staphyloferrin B; Potassium; L-Lactate; Lactose; L-Leucine; Leucylleucine; Laminaribiose; L-Lysine; Alpha Methyl D glucoside; L-Malate; Maltose; Maltoheptaose; Maltohexaose; Maltotriose; Maltotetraose; D-Mannose 1-phosphate; D-Mannose; Mannobiose (beta-1,4); 2(alpha-D-Mannosyl)-D-glycerate; Mannotriose (beta-1,4); Beta Methylglucoside; Melibiose; Methanol; Met L ala L C8H16N2O3S; D-Methionine; L-Methionine; L methionine R oxide; L Methionine S oxide; L-methionine-R-sulfoxide; L-Methionine Sulfoxide; Magnesium; Manganese; D-Mannitol; Molybdate; Methanesulfonate; (2R,4S)-2-methyl-2,3,3,4-tetrahydroxytetrahydrofuran; Nitrogen; Ammonium; NMN; Nitrite; Nitrate; Nitric oxide; O2; Octadecenoate (n-C18:1); Ornithine; Oxalate; Phenylacetaldehyde; Phenylethyl alcohol; Phenethylamine; L-Phenylalanine; Protoheme; Phosphate; (R)-Pantothenate; Propanoyl phosphate; Diphosphate; L-Proline; L-Prolinylglycine; Proline-histidine-glutamine tripeptide; Pseudouridine; Putrescine; Pyridoxine; Pyoverdine P putida specific; Alpha-D-Ribose 5-phosphate; Raffinose; D-Ribose; Riboflavin C17H20N4O6; L-Rhamnose; Sulfur; Salmochelin-S4; Salmochelin-S4-Fe-III; Salicin; D-Sorbitol; Selenate; D-Serine; L-Serine; Serine-glutamine-glycine tripeptide; Selenite; Sulfite; Sulfate; Spermidine; Staphyloferrin A; Staphyloferrin B; Succinate; Sucrose; D-Tagatose; L-tartrate; Taurine; Tetrathionate; Tagatose; Thiamin; L-Threonine; L-Threonine O-3-phosphate; Thymine; Thymidine; 2 4 6 Trinitrotoluene; Trehalose; L-Tryptophan; Thiosulfate; L-Tyrosine; Undecaprenyl diphosphate; Undecaprenyl phosphate; UDPglucose; Uracil; Urate; Urea; Uridine; L-Valine; Xanthine; Xylotriose; D-Xylose; Xylan (4 backbone units, 1 glcur side chain); Xylobiose; Zinc.